AGORA2 Lachnospiraceae bacterium 6 1 63FAA: Purine catabolism
Organism: Lachnospiraceae bacterium 6 1 63FAA
11 reactions and 8 genes.
Reactions are grouped by the subsystem they have in other AGORA2 strains.

reaction | equation | compartment | EC | gene rule | PMID
5aizc decarboxylase | 5-amino-1-(5-phospho-D-ribosyl)imidazole-4-carboxylate + proton → 5-amino-1-(5-phospho-D-ribosyl)imidazole + Carbon dioxide | cytoplasm | 4.1.1.21 | (HMPREF0992_RS02970 and unknown gene) or HMPREF0992_RS02970 | -
Adenosine Deaminase | Adenosine + Water + proton → Inosine + Ammonium | cytoplasm | 3.5.4.4 | HMPREF0992_RS04835 | -
Purine-Nucleoside Phosphorylase (Inosine) | Inosine + hydrogenphosphate ⇌ Hypoxanthine + alpha-D-Ribose 1-phosphate | cytoplasm | 2.4.2.1, 2.4.2.15 | HMPREF0992_RS04825 | -
Purine-Nucleoside Phosphorylase (Deoxyinosine) | Deoxyinosine + hydrogenphosphate ⇌ 2-Deoxy-D-ribose 1-phosphate + Hypoxanthine | cytoplasm | 2.4.2.1, 2.4.2.4 | HMPREF0992_RS04825 | -
Purine-Nucleoside Phosphorylase (Deoxyadenosine) | 2-deoxyadenosine + hydrogenphosphate ⇌ 2-Deoxy-D-ribose 1-phosphate + Adenine | cytoplasm | 2.4.2.1 | HMPREF0992_RS04825 | -
Purine-Nucleoside Phosphorylase (Deoxyguanosine) | Deoxyguanosine + hydrogenphosphate ⇌ 2-Deoxy-D-ribose 1-phosphate + Guanine | cytoplasm | 2.4.2.1, 2.4.2.4 | HMPREF0992_RS04825 | -
Guanine Deaminase | Guanine + Water + proton → Ammonium + Xanthine | cytoplasm | 3.5.4.3 | HMPREF0992_RS00635 | -
Xanthine phosphoribosyltransferase, reversible | Diphosphate + Xanthosine 5-phosphate ⇌ 5-Phospho-alpha-D-ribose 1-diphosphate + Xanthine | cytoplasm | 2.4.2.22, 2.4.2.8 | HMPREF0992_RS08645 or HMPREF0992_RS05740 | -
Xanthine:NAD+ Oxidoreductase | Water + Nicotinamide adenine dinucleotide + Xanthine → proton + Nicotinamide adenine dinucleotide - reduced + Urate | cytoplasm | 1.17.1.4 | unknown gene and HMPREF0992_RS08535 and unknown gene | -
Purine-Nucleoside Phosphorylase (Guanosine) | Guanosine + hydrogenphosphate ⇌ Guanine + alpha-D-Ribose 1-phosphate | cytoplasm | 2.4.2.1, 2.4.2.15 | HMPREF0992_RS04825 | -
adenosine hydrolase | Adenosine + Water → Adenine + D-ribose | cytoplasm | 3.2.2.8 | HMPREF0992_RS11055 | -

Genes: HMPREF0992_RS02970, HMPREF0992_RS04835, HMPREF0992_RS11055, HMPREF0992_RS00635, HMPREF0992_RS04825, HMPREF0992_RS08645, HMPREF0992_RS05740, HMPREF0992_RS08535